SRR9205982.asm1 (Gibbons-Lab/2021_microbiome_course_data): Nitrogen metabolism
Organism: an organism or community that the file does not name
5 reactions and 4 genes.
The model file names no subsystems; reactions are grouped by the subsystem or pathway that their identifiers have in BiGG, VMH, KEGG or MetaCyc, so a group may be only a fragment of its pathway.

reaction | equation | compartment | EC | gene rule | PMID
Allantoinase | Allantoin + H2O => Allantoate + H+ | cytosol | 3.5.2.5 | k141_91_12 | -
Glutamate dehydrogenase (NAD) | L-Glutamate + H2O + NAD+ <=> 2-Oxoglutarate + 2 H+ + NADH + Ammonia | cytosol | 1.4.1.2, 1.4.1.3, 1.4.1.4 | k141_40_1 | -
Glycine cleavage system, cytosol | CO2 + 5,10-Methylenetetrahydrofolate + NADH + Ammonium => Glycine + NAD+ + 5,6,7,8-Tetrahydrofolate | cytosol | 1.4.4.2, 1.8.1.4, 2.1.2.10 | k141_5_196 | -
NADH:flavorubredoxin oxidoreductase | H+ + NADH + 2 Nitric oxide => H2O + Nitrous oxide + NAD+ | cytosol | 1.7.1.14 | k141_111_51 | -
Ureidoglycolate hydrolase | H2O + 2 H+ + (-)-Ureidoglycolate => CO2 + Glyoxylate + 2 Ammonium | cytosol | 3.5.1.116, 3.5.3.19 | - | -